Cardiolipin Biosynthesis CL(a-13:0/i-13:0/i-14:0/19:0) (PW448338)

Organism: Mus musculus
Category: Metabolic
Propagated by homology from PW387120

Summary
Cardiolipin (CL) is an important component of the inner mitochondrial membrane where it constitutes about 20% of the total lipid composition. It is essential for the optimal function of numerous enzymes that are involved in mitochondrial energy metabolism (Wikipedia). Cardiolipin biosynthesis occurs mainly in the mitochondria, but there also exists an alternative synthesis route for CDP-diacylglycerol that takes place in the endoplasmic reticulum. This second route may supplement this pathway. All membrane-localized enzymes are coloured dark green in the image. First, dihydroxyacetone phosphate (or glycerone phosphate) from glycolysis is used by the cytosolic enzyme glycerol-3-phosphate dehydrogenase [NAD(+)] to synthesize sn-glycerol 3-phosphate. Second, the mitochondrial outer membrane enzyme glycerol-3-phosphate acyltransferase esterifies an acyl-group to the sn-1 position of sn-glycerol 3-phosphate to form 1-acyl-sn-glycerol 3-phosphate (lysophosphatidic acid or LPA). Third, the enzyme 1-acyl-sn-glycerol-3-phosphate acyltransferase converts LPA into phosphatidic acid (PA or 1,2-diacyl-sn-glycerol 3-phosphate) by esterifying an acyl-group to the sn-2 position of the glycerol backbone. PA is then transferred to the inner mitochondrial membrane to continue cardiolipin synthesis. Fourth, magnesium-dependent phosphatidate cytidylyltransferase catalyzes the conversion of PA into CDP-diacylglycerol. Fifth, CDP-diacylglycerol--glycerol-3-phosphate 3-phosphatidyltransferase synthesizes phosphatidylglycerophosphate (PGP). Sixth, phosphatidylglycerophosphatase and protein-tyrosine phosphatase dephosphorylates PGP to form phosphatidylglycerol (PG). Last, cardiolipin synthase catalyzes the synthesis of cardiolipin by transferring a phosphatidyl group from a second CDP-diacylglycerol to PG. It requires a divalent metal cation cofactor.

Reactions among these elements
1. Dihydroxyacetone phosphate + NADH => Glycerol 3-phosphate + NAD; enzyme: Glycerol-3-phosphate dehydrogenase [NAD(+)], cytoplasmic (Gpd1)
2. Anteisotridecanoyl-CoA + Glycerol 3-phosphate => Coenzyme A + LysoPA(a-13:0/0:0); enzyme: Glycerol-3-phosphate acyltransferase
3. LysoPA(a-13:0/0:0) + Isotridecanoyl-CoA => PA(a-13:0/i-13:0) + Coenzyme A; enzyme: 1-Acyl-sn-glycerol-3-phosphate acyltransferase epsilon
4. Cytidine triphosphate + PA(a-13:0/i-13:0) => Pyrophosphate + CDP-DG(a-13:0/i-13:0); enzyme: Phosphatidate cytidylyltransferase 2
5. CDP-DG(a-13:0/i-13:0) + Glycerol 3-phosphate => PGP(a-13:0/i-13:0) + Cytidine monophosphate; enzyme: CDP-diacylglycerol--glycerol-3-phosphate 3-phosphatidyltransferase, mitochondrial

Proteins
Glycerol-3-phosphate dehydrogenase [NAD(+)], cytoplasmic (Gpd1, P13707); Glycerol-3-phosphate dehydrogenase [NAD(+)], cytoplasmic (Gpd1, Q5DTS5); 1-Acyl-sn-glycerol-3-phosphate acyltransferase epsilon (Agpat5, Q9D1E8); 1-acyl-sn-glycerol-3-phosphate acyltransferase epsilon (Agpat5, Q8CGN6); Phosphatidate cytidylyltransferase 2 (Cds2, Q99L43); Phosphatidate cytidylyltransferase 2 (Cds2, Q6NSU1); CDP-diacylglycerol--glycerol-3-phosphate 3-phosphatidyltransferase, mitochondrial (Pgs1, Q8BHF7); CDP-diacylglycerol--glycerol-3-phosphate 3-phosphatidyltransferase, mitochondrial (Pgs1, Q8R4R7); Phosphatidylglycerophosphatase and protein-tyrosine phosphatase 1 (Ptpmt1, Q66GT5); Phosphatidylglycerophosphatase and protein-tyrosine phosphatase 1 (Ptpmt1, Q9D622); Glycerol-3-phosphate acyltransferase; Cardiolipin synthase

Genes in the diagram
Gpam, Crls1

Metabolites
Anteisotridecanoyl-CoA; CDP-DG(a-13:0/i-13:0); Coenzyme A; Cytidine monophosphate; Cytidine triphosphate; Dihydroxyacetone phosphate; Glycerol 3-phosphate; Hydrogen Ion; Isotridecanoyl-CoA; LysoPA(a-13:0/0:0); NAD; NADH; PA(a-13:0/i-13:0); PG(16:0/16:0); PGP(a-13:0/i-13:0); Phosphate; Pyrophosphate; Water